NAD(P)/NADPH interconversion in an organism or community that the file does not name
Subsystem of output_orthofinder_from_HS (PaulineGHG/aucomana), a genome-scale metabolic model of an organism or community that the file does not name. It holds 3 reactions and 16 genes.

- NAD+ + ATP → H+ + NADP+ + ADP in the cytosol. NAD(+) kinase, encoded by EC042_2814.
- 5 H+ [cytosol] + a ubiquinone [cytosol] + NADH [cytosol] ⇌ NAD+ [cytosol] + an ubiquinol [cytosol] + 4 H+ [extracellular]. NADH-quinone oxidoreductase, encoded by (EC042_2521) or (EC042_2524) or (EC042_2519) or (EC042_0338) or (EC042_2522) or (EC042_2529) or (EC042_2518) or (EC042_1179) or (EC042_2523) or (EC042_2517) or (EC042_2526) or (EC042_2520).
- NAD+ + NADPH ⇌ NADP+ + NADH in the cytosol. soluble pyridine nucleotide transhydrogenase, encoded by (EC042_4337) or (EC042_1770) or (EC042_1771).